testNP (npalominos/unidad-de-investigacion-1): Sulfur metabolism
Organism: Pseudomonas syringae
5 reactions and 1 gene.
The model file names no subsystems; reactions are grouped by the subsystem or pathway that their identifiers have in BiGG, VMH, KEGG or MetaCyc, so a group may be only a fragment of its pathway.

1. sulfite reductase NADPH2 (SULRi)
   H2O + Hydrogen_sulfide + Nicotinamide adenine dinucleotide phosphate → H + Nicotinamide adenine dinucleotide phosphate reduced + Sulfite  (cytosol)

2. adenosine 5 phosphosulfate reductase (APSR), EC 1.8.4.10
   AMP + H + Sulfite + Oxidized_thioredoxin → Adenosine 5 phosphosulfate + Reduced_thioredoxin  (cytosol)
   Genes: PSPTO_2280

3. FMNH2 dependent monooxygenase pentanesulfonate (FDMO5)
   FMN + H + H2O + pentanal + Sulfite → Reduced_FMN + O2 + pentanesulfonate  (cytosol)

4. FMNH2 dependent monooxygenase (FDMOtau)
   Aminoacetaldehyde + FMN + H + H2O + Sulfite → Reduced_FMN + O2 + Taurine  (cytosol)

5. Metanesulfonate reductase NADPH2 (MSULR), EC 1.8.2.2
   H + methanesulfonate + Nicotinamide adenine dinucleotide phosphate reduced ⇌ Methanethiol + H2O + Nicotinamide adenine dinucleotide phosphate  (cytosol)